Path2Models BMID000000141980: D-Glutamine and D-glutamate metabolism
Organism: Prevotella ruminicola (strain ATCC 19189 / JCM 8958 / 23)
7 reactions and 27 genes.
The model assigns no subsystems; reactions are grouped by the KEGG pathway of their KEGG reaction, so a group may be only a fragment of its pathway. Arrows are two-way because the pipeline did not curate directions.

1. L-Glutamine amidohydrolase (MNXR32746_i), EC 1.4.1.13, 1.4.7.1, 3.5.1.2, 3.5.1.38, 4.3.3.6, 6.3.5.4, 6.3.5.5
   H2O + L-glutamine zwitterion ⇌ NH4(+) + L-glutamate  (intracellular)
   Genes: PRU_RS03335 or PRU_RS07330 or PRU_RS10110 or PRU_RS10690 or MetaCyc_GHX6_994_MONOMER or MetaCyc_GHX6_1894_MONOMER or MetaCyc_GHX6_2107_MONOMER or MetaCyc_GHX6_638_MONOMER or MetaCyc_GHX6_676_MONOMER or MetaCyc_GHX6_864_MONOMER or MetaCyc_GHX6_1895_MONOMER or MetaCyc_GHX6_1910_MONOMER
   KEGG R00256

2. L-Glutamate:NADP+ oxidoreductase (deaminating) (MNXR33333_i), EC 1.4.1.13, 1.4.1.2, 1.4.1.3, 1.4.1.4
   H2O + NADP(+) + L-glutamate ⇌ H(+) + NH4(+) + 2-oxoglutarate + NADPH  (intracellular)
   Genes: PRU_RS06315 or gdhA or PRU_RS03560 or PRU_RS06740 or PRU_RS09905 or PRU_RS10120 or gltB or MetaCyc_GHX6_1894_MONOMER or MetaCyc_GHX6_676_MONOMER or MetaCyc_GHX6_1168_MONOMER or MetaCyc_GHX6_1895_MONOMER
   KEGG R00248

3. L-glutamate:NAD+ oxidoreductase (deaminating) (MNXR32818_i), EC 1.4.1.2, 1.4.1.3, 1.4.1.4
   H2O + NAD(+) + L-glutamate ⇌ H(+) + NADH(2-) + NH4(+) + 2-oxoglutarate  (intracellular)
   Genes: PRU_RS06315 or gdhA or PRU_RS03560 or PRU_RS06740 or PRU_RS09905 or PRU_RS10120 or gltB or MetaCyc_GHX6_2014_MONOMER
   KEGG R00243

4. D-Glutamine amidohydrolase (MNXR6613_i), EC 3.5.1.2, 3.5.1.35, 3.5.1.38
   NH4(+) + D-glutamate ⇌ D-glutamine + H2O  (intracellular)
   Genes: PRU_RS03335
   KEGG R01579

5. glutamate racemase (MNXR31606_i), EC 5.1.1.3
   L-glutamate ⇌ D-glutamate  (intracellular)
   Genes: murI or MetaCyc_GHX6_2215_MONOMER
   KEGG R00260

6. UDP-N-acetylmuramoyl-L-alanine:D-glutamate ligase(ADP-forming) (MNXR5205_i), EC 6.3.2.9
   H(+) + ADP + phosphate + UDP-N-acetylmuramoyl-L-alanyl-D-glutamate(4-) ⇌ UDP-N-acetylmuramoyl-L-alaninate(3-) + ATP + D-glutamate  (intracellular)
   Genes: murD or MetaCyc_GHX6_2258_MONOMER
   KEGG R02783

7. UDP-N-acetylmuramate:L-alanine ligase (ADP-forming) (MNXR55986_i), EC 6.3.2.8
   H(+) + UDP-N-acetylmuramoyl-L-alaninate(3-) + ADP + phosphate ⇌ ATP + L-alanine zwitterion + UDP-N-acetyl-alpha-D-muramate  (intracellular)
   Genes: murC or MetaCyc_GHX6_2261_MONOMER
   KEGG R03193